Purine metabolism in an organism or community that the file does not name
Subsystem of Model Exported from COBRA Toolbox (emilpaulitz/PCM), a genome-scale metabolic model of an organism or community that the file does not name. It holds 56 reactions and 25 genes.

1. 1-(5'-phosphoribosyl)-5-amino-4-(N-succinocarboxamide)-imidazole AMP-lyase, EC 4.3.2.2
   (2S)-2-[5-amino-1-(5-O-phosphonato-beta-D-ribosyl)imidazole-4-carboxamido]succinate + 1.83548 prot_G00101 => 5-amino-1-(5-phospho-D-ribosyl)imidazole-4-carboxamide + Fumarate  (chloroplast)
   Genes: ATBur_0_1G41210

2. 1-(5'-phosphoribosyl)-5-amino-4-(N-succinocarboxamide)-imidazole AMP-lyase, EC 4.3.2.2
   (2S)-2-[5-amino-1-(5-O-phosphonato-beta-D-ribosyl)imidazole-4-carboxamido]succinate + 1.85419 prot_G01193 => 5-amino-1-(5-phospho-D-ribosyl)imidazole-4-carboxamide + Fumarate  (chloroplast)
   Genes: ATBur_0_4G25830

3. IMP_L-Aspartate ligase, EC 6.3.4.4
   Aspartate + Inosine 5-Monophosphate + Guanosine triphosphate + 2.22899 prot_G00894 => Orthophosphate + 2 H+, proton + adenylo-succinate + Guanosine diphosphate  (chloroplast)
   Genes: ATBur_0_3G52650

4. AMP aminohydrolase, EC 3.5.4.17, 3.5.4.6
   Adenosine 5-monophosphate + H2O, water + H+, proton + 0.44804 prot_standard => Inosine 5-Monophosphate + Ammonia  (chloroplast)
   Note: Evidence and GPR from Uniprot or BRENDA

5. IMP 1,2-hydrolase (decyclizing), EC 3.5.4.10
   H2O, water + Inosine 5-Monophosphate + 1.74832 prot_G00438 => 5-Formamidoimidazole-4-carboxamide ribotide  (chloroplast)
   Genes: ATBur_0_2G33890

6. IMP 1,2-hydrolase (decyclizing) (reversible), EC 3.5.4.10
   5-Formamidoimidazole-4-carboxamide ribotide + 1.74832 prot_G00438 => H2O, water + Inosine 5-Monophosphate  (chloroplast)
   Genes: ATBur_0_2G33890

7. ATP pyrophosphohydrolase, EC 3.1.4.1, 3.6.1.8, 3.6.1.9
   H2O, water + Adenosine 5-triphosphate + 0.44804 prot_standard => Adenosine 5-monophosphate + Diphosphate, Pyrophosphate + H+, proton  (chloroplast)

8. ATP:AMP phosphotransferase, EC 2.7.4.3
   Adenosine 5-monophosphate + Adenosine 5-triphosphate + 0.0174127 prot_G01524 => 2 Adenosine 5-diphosphate  (chloroplast)
   Genes: ATBur_0_5G35720

9. ATP:AMP phosphotransferase (reversible), EC 2.7.4.3
   2 Adenosine 5-diphosphate + 0.0174127 prot_G01524 => Adenosine 5-monophosphate + Adenosine 5-triphosphate  (chloroplast)
   Genes: ATBur_0_5G35720

10. adenosine 5'-monophosphate phosphohydrolase, EC 3.1.3.5
   Adenosine 5-monophosphate + H2O, water + 0.44804 prot_standard => Orthophosphate + Adenosine  (chloroplast)
   Note: Evidence and GPR from Uniprot or BRENDA

11. ATP:adenosine 5'-phosphotransferase, EC 2.7.1.20
   Adenosine 5-triphosphate + Adenosine + 0.44804 prot_standard => Adenosine 5-monophosphate + Adenosine 5-diphosphate + H+, proton  (chloroplast)
   Note: Evidence and GPR from Uniprot or BRENDA

12. AMP:diphosphate phospho-D-ribosyltransferase, EC 2.4.2.7
   Adenosine 5-monophosphate + Diphosphate, Pyrophosphate + 0.0271564 prot_P31166 => Adenine + 5-Phosphoribosyl 1-pyrophosphate  (chloroplast)
   Genes: At1g27450

13. AMP:diphosphate phospho-D-ribosyltransferase (reversible), EC 2.4.2.7
   Adenine + 5-Phosphoribosyl 1-pyrophosphate + 0.785876 prot_P31166 => Adenosine 5-monophosphate + Diphosphate, Pyrophosphate  (chloroplast)
   Genes: At1g27450

14. guanosine-3',5'-bis(diphosphate) 3'-diphosphohydrolase (reversible), EC 3.1.7.2
   Diphosphate, Pyrophosphate + H+, proton + Guanosine diphosphate + 0.44804 prot_standard => H2O, water + Guanosine 3',5'-bis(diphosphate)  (chloroplast)
   Note: Evidence and GPR from Uniprot or BRENDA

15. GTP phosphohydrolase, EC 3.6.1.5, 3.6.5.1, 3.6.5.2, 3.6.5.3
   H2O, water + Guanosine triphosphate + 0.44804 prot_standard => Orthophosphate + H+, proton + Guanosine diphosphate  (chloroplast)
   Note: Imported from aragem model, gpr from Uniprot

16. ATP:GMP phosphotransferase (reversible), EC 2.7.4.8
   Adenosine 5-diphosphate + 2 H+, proton + Guanosine diphosphate + 0.126103 prot_Q94JM2 => Adenosine 5-triphosphate + GMP  (chloroplast)
   Genes: At3g06200
   Note: Imported from aragem model, gpr from Uniprot

17. ATP:GDP phosphotransferase, EC 2.7.4.6
   Adenosine 5-triphosphate + Guanosine diphosphate + 0.00284732 prot_G01219 => Adenosine 5-diphosphate + Guanosine triphosphate  (chloroplast)
   Genes: ATBur_0_5G61980

18. ATP:IDP phosphotransferase (reversible), EC 2.7.4.6
   Adenosine 5-diphosphate + ITP + 0.00284732 prot_G01219 => Adenosine 5-triphosphate + H+, proton + IDP  (chloroplast)
   Genes: ATBur_0_5G61980

19. ATP:GMP phosphotransferase, EC 2.7.4.8
   Adenosine 5-triphosphate + GMP + 0.126103 prot_Q94JM2 => Adenosine 5-diphosphate + 2 H+, proton + Guanosine diphosphate  (chloroplast)
   Genes: At3g06200
   Note: Imported from aragem model, gpr from Uniprot

20. 2'-deoxyadenosine 5'-diphosphate:oxidized-thioredoxin 2'-oxidoreductase, EC 1.17.4.1
   Adenosine 5-diphosphate + Thioredoxin + 0.44804 prot_standard => H2O, water + dADP + Thioredoxin disulfide  (chloroplast)
   Note: Evidence and GPR from Uniprot or BRENDA

21. guanosine-3',5'-bis(diphosphate) 3'-diphosphohydrolase, EC 3.1.7.2
   H2O, water + Guanosine 3',5'-bis(diphosphate) + 0.44804 prot_standard => Diphosphate, Pyrophosphate + H+, proton + Guanosine diphosphate  (chloroplast)
   Note: Evidence and GPR from Uniprot or BRENDA

22. 5-phosphoribosylamine:diphosphate phospho-alpha-D-ribosyltransferase (glutamate-amidating), EC 2.4.2.14
   Diphosphate, Pyrophosphate + Glutamate + 5-phospho-beta-D-ribosylaminium + 0.00689223 prot_G00572 => H2O, water + Glutamine + 5-Phosphoribosyl 1-pyrophosphate  (chloroplast)
   Genes: ATBur_0_2G16500

23. ADP-ribose ribophosphohydrolase, EC 3.6.1.13, 3.6.1.21, 3.6.1.53
   H2O, water + ADP-ribose + 71.2824 prot_P93740 => Adenosine 5-monophosphate + 4 H+, proton + D-Ribose 5-phosphate  (chloroplast)
   Genes: At2g42070
   Note: Imported from aragem model, gpr from Uniprot

24. ATP:adenylylsulfate 3'-phosphotransferase, EC 2.7.1.25
   Adenosine 5-triphosphate + 3 H+, proton + Adenosine 5-phosphosulfate + 0.165483 prot_Q43295 => Adenosine 5-diphosphate + 3'-Phosphoadenylyl sulfate  (chloroplast)
   Genes: At2g14750
   Note: Imported from aragem model, gpr from Uniprot

25. ATP:adenylylsulfate 3'-phosphotransferase, EC 2.7.1.25
   Adenosine 5-triphosphate + 3 H+, proton + Adenosine 5-phosphosulfate + 0.17765 prot_O49196 => Adenosine 5-diphosphate + 3'-Phosphoadenylyl sulfate  (chloroplast)
   Genes: At4g39940
   Note: Imported from aragem model, gpr from Uniprot

26. ATP:adenylylsulfate 3'-phosphotransferase, EC 2.7.1.25
   Adenosine 5-triphosphate + 3 H+, proton + Adenosine 5-phosphosulfate + 0.18925 prot_Q84JF0 => Adenosine 5-diphosphate + 3'-Phosphoadenylyl sulfate  (chloroplast)
   Genes: At5g67520
   Note: Imported from aragem model, gpr from Uniprot

27. ATP:IDP phosphotransferase, EC 2.7.4.6
   Adenosine 5-triphosphate + H+, proton + IDP + 0.00284732 prot_G01219 => Adenosine 5-diphosphate + ITP  (chloroplast)
   Genes: ATBur_0_5G61980

28. D-Ribose 1,5-phosphomutase (reversible), EC 5.4.2.2
   2 H+, proton + D-Ribose 5-phosphate + 0.0474518 prot_Q9SCY0 => alpha-D-Ribose 1-phosphate  (chloroplast)
   Genes: At5g51820

29. D-Ribose 1,5-phosphomutase, EC 5.4.2.2
   alpha-D-Ribose 1-phosphate + 0.0474518 prot_Q9SCY0 => 2 H+, proton + D-Ribose 5-phosphate  (chloroplast)
   Genes: At5g51820

30. IMP:NAD+ oxidoreductase, EC 1.1.1.205
   H2O, water + H+, proton + Inosine 5-Monophosphate + Nicotinamide adenine dinucleotide + 0.44804 prot_standard => Nicotinamide adenine dinucleotide - reduced + Xanthosine 5'-phosphate  (chloroplast)
   Note: Evidence and GPR from Uniprot or BRENDA

31. IMP:NAD+ oxidoreductase (reversible), EC 1.1.1.205
   Nicotinamide adenine dinucleotide - reduced + Xanthosine 5'-phosphate + 0.44804 prot_standard => H2O, water + H+, proton + Inosine 5-Monophosphate + Nicotinamide adenine dinucleotide  (chloroplast)
   Note: Evidence and GPR from Uniprot or BRENDA

32. ADP-ribose ribophosphohydrolase, EC 3.6.1.13, 3.6.1.21, 3.6.1.53
   H2O, water + ADP-ribose + 79.2917 prot_Q9SZ63 => Adenosine 5-monophosphate + 4 H+, proton + D-Ribose 5-phosphate  (chloroplast)
   Genes: At4g11980
   Note: Imported from aragem model, gpr from Uniprot

33. ATP:guanosine 5'-phosphotransferase, EC 2.7.1.73
   Adenosine 5-triphosphate + H+, proton + Guanosine + 0.44804 prot_standard => Adenosine 5-diphosphate + GMP  (chloroplast)
   Note: Evidence and GPR from Uniprot or BRENDA

34. guanosine 5'-monophosphate phosphohydrolase, EC 3.1.3.5
   H2O, water + GMP + 0.44804 prot_standard => Orthophosphate + 2 H+, proton + Guanosine  (chloroplast)
   Note: Evidence and GPR from Uniprot or BRENDA

35. ATP:dGDP phosphotransferase, EC 2.7.4.6
   Adenosine 5-triphosphate + H+, proton + dGDP + 0.00342846 prot_O49203 => Adenosine 5-diphosphate + dGTP  (chloroplast)
   Genes: At4g11010

36. ATP:dGDP phosphotransferase, EC 2.7.4.6
   Adenosine 5-triphosphate + H+, proton + dGDP + 0.00343365 prot_Q8LAH8 => Adenosine 5-diphosphate + dGTP  (chloroplast)
   Genes: At4g23900

37. ATP:dGDP phosphotransferase, EC 2.7.4.6
   Adenosine 5-triphosphate + H+, proton + dGDP + 0.00340394 prot_O64903 => Adenosine 5-diphosphate + dGTP  (chloroplast)
   Genes: At5g63310

38. 2'-deoxyguanosine 5'-diphosphate:oxidized-thioredoxin 2'-oxidoreductase, EC 1.17.4.1
   3 H+, proton + Thioredoxin + Guanosine diphosphate + 0.44804 prot_standard => H2O, water + Thioredoxin disulfide + dGDP  (chloroplast)
   Note: Evidence and GPR from Uniprot or BRENDA

39. 5-phosphoribosylamine:diphosphate phospho-alpha-D-ribosyltransferase (glutamate-amidating) (reversible), EC 2.4.2.14
   H2O, water + Glutamine + 5-Phosphoribosyl 1-pyrophosphate + 0.00689223 prot_G00572 => Diphosphate, Pyrophosphate + Glutamate + 5-phospho-beta-D-ribosylaminium  (chloroplast)
   Genes: ATBur_0_2G16500

40. 5-phosphoribosylamine:diphosphate phospho-alpha-D-ribosyltransferase (glutamate-amidating), EC 2.4.2.14
   Diphosphate, Pyrophosphate + Glutamate + 5-phospho-beta-D-ribosylaminium + 0.00679554 prot_G01016 => H2O, water + Glutamine + 5-Phosphoribosyl 1-pyrophosphate  (chloroplast)
   Genes: ATBur_0_4G41980

41. 5-phosphoribosylamine:diphosphate phospho-alpha-D-ribosyltransferase (glutamate-amidating) (reversible), EC 2.4.2.14
   H2O, water + Glutamine + 5-Phosphoribosyl 1-pyrophosphate + 0.00679554 prot_G01016 => Diphosphate, Pyrophosphate + Glutamate + 5-phospho-beta-D-ribosylaminium  (chloroplast)
   Genes: ATBur_0_4G41980

42. 5-phosphoribosylamine:diphosphate phospho-alpha-D-ribosyltransferase (glutamate-amidating), EC 2.4.2.14
   Diphosphate, Pyrophosphate + Glutamate + 5-phospho-beta-D-ribosylaminium + 0.00646621 prot_G01189 => H2O, water + Glutamine + 5-Phosphoribosyl 1-pyrophosphate  (chloroplast)
   Genes: ATBur_0_4G46020

43. 5-phosphoribosylamine:diphosphate phospho-alpha-D-ribosyltransferase (glutamate-amidating) (reversible), EC 2.4.2.14
   H2O, water + Glutamine + 5-Phosphoribosyl 1-pyrophosphate + 0.00646621 prot_G01189 => Diphosphate, Pyrophosphate + Glutamate + 5-phospho-beta-D-ribosylaminium  (chloroplast)
   Genes: ATBur_0_4G46020

44. xanthosine-5'-phosphate:L-glutamine amido-ligase (AMP-forming), EC 6.3.5.2
   H2O, water + Adenosine 5-triphosphate + Glutamine + Xanthosine 5'-phosphate + 0.44804 prot_standard => Adenosine 5-monophosphate + Diphosphate, Pyrophosphate + Glutamate + 2 H+, proton + GMP  (chloroplast)
   Note: Evidence and GPR from Uniprot or BRENDA

45. 1-(5-phospho-D-ribosyl)-5-amino-4-imidazolecarboxylate carboxy-lyase, EC 4.1.1.21
   H+, proton + 5-amino-1-(5-phosphonato-D-ribosyl)imidazolium-4-carboxylate + 0.209747 prot_G00463 => 5-Aminoimidazole ribonucleotide + CO2, carbon dioxide  (chloroplast)
   Genes: ATBur_0_2G36410

46. 1-(5-phospho-D-ribosyl)-5-amino-4-imidazolecarboxylate carboxy-lyase (reversible), EC 4.1.1.21
   5-Aminoimidazole ribonucleotide + CO2, carbon dioxide + 0.209747 prot_G00463 => H+, proton + 5-amino-1-(5-phosphonato-D-ribosyl)imidazolium-4-carboxylate  (chloroplast)
   Genes: ATBur_0_2G36410

47. rxn01375, EC 3.6.1.21
   H2O, water + ADP-ribose + 1.50063 prot_Q9SZ63 => Adenosine 5-monophosphate + 2 H+, proton + alpha-D-Ribose 1-phosphate  (chloroplast)
   Genes: At4g11980
   Note: Imported from aragem model, gpr from Uniprot

48. xanthosine-5'-phosphate:ammonia ligase (AMP-forming), EC 6.3.5.2
   Adenosine 5-triphosphate + Xanthosine 5'-phosphate + Ammonia + 0.44804 prot_standard => Adenosine 5-monophosphate + Diphosphate, Pyrophosphate + 2 H+, proton + GMP  (chloroplast)
   Note: Evidence and GPR from Uniprot or BRENDA

49. ATP:dADP phosphotransferase, EC 2.7.4.6
   Adenosine 5-triphosphate + dADP + 0.00284732 prot_G01219 => Adenosine 5-diphosphate + dATP  (chloroplast)
   Genes: ATBur_0_5G61980

50. ATP:GTP 3'-diphosphotransferase, EC 2.7.6.5
   Adenosine 5-triphosphate + Guanosine triphosphate + 0.174355 prot_Q9SYH1 => Adenosine 5-monophosphate + Guanosine 3'-diphosphate 5'-triphosphate  (chloroplast)
   Genes: At1g54130
   Note: Imported from aragem model, gpr from Uniprot

51. ATP:GTP 3'-diphosphotransferase, EC 2.7.6.5
   Adenosine 5-triphosphate + Guanosine triphosphate + 0.172887 prot_Q9LVJ3 => Adenosine 5-monophosphate + Guanosine 3'-diphosphate 5'-triphosphate  (chloroplast)
   Genes: At3g14050
   Note: Imported from aragem model, gpr from Uniprot

52. ATP:GTP 3'-diphosphotransferase, EC 2.7.6.5
   Adenosine 5-triphosphate + Guanosine triphosphate + 0.145621 prot_Q84R11 => Adenosine 5-monophosphate + Guanosine 3'-diphosphate 5'-triphosphate  (chloroplast)
   Genes: At3g17470
   Note: Imported from aragem model, gpr from Uniprot

53. ATP:GTP 3'-diphosphotransferase, EC 2.7.6.5
   Adenosine 5-triphosphate + Guanosine triphosphate + 0.215857 prot_F4JHA2 => Adenosine 5-monophosphate + Guanosine 3'-diphosphate 5'-triphosphate  (chloroplast)
   Genes: At4g02260
   Note: Imported from aragem model, gpr from Uniprot

54. formate:N1-(5-phospho-beta-D-ribosyl)glycinamide ligase (ADP-forming), EC 6.3.1.21
   Adenosine 5-triphosphate + Formate + 5-phosphoribosylglycineamide + 0.44804 prot_standard => Adenosine 5-diphosphate + Orthophosphate + H+, proton + 5-phosphoribosyl-formylglycinamide  (chloroplast)
   Note: Evidence and GPR from Uniprot or BRENDA

55. N6-(1,2-dicarboxyethyl)AMP AMP-lyase (fumarate-forming), EC 4.3.2.2
   adenylo-succinate + 1.83548 prot_G00101 => Adenosine 5-monophosphate + Fumarate  (chloroplast)
   Genes: ATBur_0_1G41210

56. N6-(1,2-dicarboxyethyl)AMP AMP-lyase (fumarate-forming), EC 4.3.2.2
   adenylo-succinate + 1.85419 prot_G01193 => Adenosine 5-monophosphate + Fumarate  (chloroplast)
   Genes: ATBur_0_4G25830

Genes: ATBur_0_3G52650, ATBur_0_5G35720, At1g27450, ATBur_0_5G61980, At3g06200, At1g54130, At3g14050, At3g17470, At4g02260, At2g14750, At4g39940, At5g67520, At2g42070, At4g11980, At5g51820, ATBur_0_2G16500, ATBur_0_4G41980, ATBur_0_4G46020, ATBur_0_1G41210, ATBur_0_4G25830, ATBur_0_2G33890, At4g11010, At4g23900, At5g63310, ATBur_0_2G36410